Reactions with no subsystem in an organism or community that the file does not name (part 1 of 3)
Subsystem of filtered-Reactions.tbl (DriesClose/Validation-PaRMMoSaHN), a genome-scale metabolic model of an organism or community that the file does not name. It holds 353 reactions and 106 genes.

1. trehalose transport via PEP:Pyr PTS (rxn02005_c0)
   Phosphoenolpyruvate [cytosol] + TRHL [extracellular space] -> Pyruvate [cytosol] + Trehalose 6-phosphate [cytosol]
   Genes: MAHDIM_03945

2. pyruvate reversible transport via proton symport (rxn05469_c0)
   H+ [extracellular space] + Pyruvate [extracellular space] <-> H+ [cytosol] + Pyruvate [cytosol]
   Genes: MAHDIM_02675

3. L-ascorbate transport via PEP:Pyr PTS (periplasm) (rxn08158_c0)
   Phosphoenolpyruvate [cytosol] + L-Ascorbate [extracellular space] <-> Pyruvate [cytosol] + L-Ascorbate 6-phosphate [cytosol]
   Genes: MAHDIM_09160

4. ATP phosphohydrolase (polar-amino-acid-importing) (rxn05146_c0), EC 3.6.3.21
   H2O [cytosol] + ATP [cytosol] + L-Glutamate [extracellular space] -> Phosphate [cytosol] + H+ [cytosol] + ADP [cytosol] + L-Glutamate [cytosol]
   Genes: MAHDIM_10000 or MAHDIM_10005 or MAHDIM_10190
   MetaNetX MNXR100299

5. GLUt2 (rxn05297_c0)
   L-Glutamate [extracellular space] + H+ [extracellular space] <-> H+ [cytosol] + L-Glutamate [cytosol]
   Genes: MAHDIM_06360 or MAHDIM_12460

6. Na+/glutamate symport (rxn05298_c0)
   L-Glutamate [extracellular space] + Na+ [extracellular space] <-> L-Glutamate [cytosol] + Na+ [cytosol]
   Genes: MAHDIM_06360 or MAHDIM_12460

7. Bacterial Gram-positive biomass reaction (bio1)
   36.5027 H2O + 0.0051655 TPP + 0.0051655 Riboflavin + 41.3099 ATP + 0.0051655 NAD + 0.302882 L-Glutamate + 0.302882 L-Glutamine + 0.0051655 GSH + 0.0051655 NADP + 0.0051655 CoA + 0.0434227 UTP + 0.0051655 FAD + 0.0051655 Pyridoxal phosphate + 0.131708 L-Methionine + 0.0051655 S-Adenosyl-L-methionine + 0.25153 L-Serine + 0.310489 L-Alanine + 0.065235 GTP + 0.172124 L-Aspartate + 0.475006 Glycine + 0.37563 L-Lysine + 0.172124 L-Asparagine + 0.00729445 Sulfate + 0.224427 L-Arginine + 0.0401912 CTP + 0.063239 L-Tryptophan + 0.204457 L-Phenylalanine + 0.128855 L-Tyrosine + 0.0660919 L-Cysteine + 0.0051655 Tetrahydrofolate + 0.0051655 10-Formyltetrahydrofolate + 0.216819 L-Threonine + 0.403208 L-Leucine + 0.0142772 dATP + 0.0051655 Putrescine + 0.0950963 L-Histidine + 0.357086 L-Valine + 0.0277901 dGTP + 0.0142772 TTP + 0.313818 L-Isoleucine + 0.0277901 dCTP + 0.00189232 Bactoprenyl diphosphate + 0.0051655 Heme + 0.00729445 Mn2+ + 0.00729445 Zn2+ + 0.186864 L-Proline + 0.00729445 Co2+ + 0.0051655 Spermidine + 0.00729445 fe3 + 0.0051655 ACP + 0.00729445 Ca2+ + 0.00729445 Cu2+ + 0.00729445 Fe2+ + 0.00729445 K+ + 0.00729445 Cl- + 0.00729445 Mg + 0.0051655 5-Methyltetrahydrofolate + 0.0051655 Calomide + 0.0051655 Siroheme + 0.00868943 Phosphatidylglycerol dioctadecanoyl + 0.00868943 Stearoylcardiolipin (B. subtilis) + 0.00868943 Diisoheptadecanoylphosphatidylglycerol + 0.00868943 Isoheptadecanoylcardiolipin (B. subtilis) + 0.00868943 Dianteisoheptadecanoylphosphatidylglycerol + 0.00868943 Anteisoheptadecanoylcardiolipin (B. subtilis) + 0.00868943 phosphatidylethanolamine dioctadecanoyl + 0.00868943 Dianteisoheptadecanoylphosphatidylethanolamine + 0.00868943 Diisoheptadecanoylphosphatidylethanolamine + 0.00189232 tcam + 0.00189232 Peptidoglycan polymer (n subunits) + 0.00189232 glycerol teichoic acid (n=45), linked, unsubstituted + 0.00189232 glycerol teichoic acid (n=45), linked, D-ala substituted + 0.00189232 glycerol teichoic acid (n=45), linked, glucose substituted + 0.00189232 Stearoyllipoteichoic acid (n=24), linked, unsubstituted + 0.00189232 Isoheptadecanoyllipoteichoic acid (n=24), linked, unsubstituted + 0.00189232 Anteisoheptadecanoyllipoteichoic acid (n=24), linked, unsubstituted + 0.00189232 Stearoyllipoteichoic acid (n=24), linked, glucose substituted + 0.00189232 Isoheptadecanoyllipoteichoic acid (n=24), linked, glucose substituted + 0.00189232 Anteisoheptadecanoyllipoteichoic acid (n=24), linked, glucose substituted + 0.00189232 Stearoyllipoteichoic acid (n=24), linked, N-acetyl-D-glucosamine + 0.00189232 Isoheptadecanoyllipoteichoic acid (n=24), linked, N-acetyl-D-glucosamine + 0.00189232 Anteisoheptadecanoyllipoteichoic acid (n=24), linked, N-acetyl-D-glucosamine + 0.00189232 Stearoyllipoteichoic acid (n=24), linked, D-alanine substituted + 0.00189232 Isoheptadecanoyllipoteichoic acid (n=24), linked, D-alanine substituted + 0.00189232 Anteisoheptadecanoyllipoteichoic acid (n=24), linked, D-alanine substituted -> 0.285899 PPi + 41.2497 Phosphate + 41.257 H+ + 41.257 ADP + 0.0051655 apo-ACP + 0.0051655 Dimethylbenzimidazole + 0.0051655 Cobinamide + 0.00756929 Peptidoglycan polymer (n-1 subunits) + Biomass  (cytosol)

8. Nicotinate-nucleotide:dimethylbenzimidazole phospho-D-ribosyltransferase (rxn02897_c0), EC 2.4.2.21
   Nicotinate ribonucleotide + Dimethylbenzimidazole <-> H+ + Niacin + alpha-Ribazole 5'-phosphate  (cytosol)
   KEGG R04148; MetaNetX MNXR101979

9. Nicotinic acid transport via proton symport (periplasm) (rxn12806_c0)
   H+ [extracellular space] + Niacin [extracellular space] <-> H+ [cytosol] + Niacin [cytosol]
   Genes: MAHDIM_06610

10. alpha-ribazole 5-phosphate phosphatase (rxn03150_c0), EC 3.1.3.73
   H2O + alpha-Ribazole 5'-phosphate -> Phosphate + alpha-Ribazole  (cytosol)
   KEGG R04594; MetaNetX MNXR104116

11. Adenosylcobalamin 5'-phosphate synthase (rxn03538_c0), EC 2.7.8.26
   alpha-Ribazole + Adenosylcobinamide-GDP <-> H+ + GMP + Calomide  (cytosol)
   KEGG R05223; MetaNetX MNXR95469

12. ATP:cobinamide Cobeta-adenosyltransferase (rxn05029_c0), EC 2.5.1.17
   ATP + Cobinamide <-> Triphosphate + Adenosyl cobinamide  (cytosol)

13. Adenosyl cobinamide kinase (rxn03536_c0), EC 2.7.1.156
   ATP + Adenosyl cobinamide -> H+ + ADP + Adenosyl cobinamide phosphate  (cytosol)
   KEGG R05221; MetaNetX MNXR95465

14. Adenosyl cobinamide phosphate guanyltransferase (rxn03537_c0), EC 2.7.7.62
   GTP + Adenosyl cobinamide phosphate <-> PPi + Adenosylcobinamide-GDP  (cytosol)
   KEGG R05222; MetaNetX MNXR95216

15. Teichoic acid (unsubstituted) export (rxn10194_c0), EC 3.6.3.40
   Peptidoglycan polymer (n-1 subunits) + Prenol-45n teichoic acid <-> H+ + Undecaprenylphosphate + glycerol teichoic acid (n=45), linked, unsubstituted  (cytosol)

16. Teichoic acid (glucose substituted) export (rxn10195_c0), EC 3.6.3.40
   Peptidoglycan polymer (n-1 subunits) + Prenol-45n teichoic acid-glucose substituted <-> H+ + Undecaprenylphosphate + glycerol teichoic acid (n=45), linked, glucose substituted  (cytosol)

17. Teichoic acid (D-alanine substituted) export (rxn10196_c0), EC 3.6.3.40
   Peptidoglycan polymer (n-1 subunits) + Prenol-45n teichoic acid-alanine substituted <-> H+ + Undecaprenylphosphate + glycerol teichoic acid (n=45), linked, D-ala substituted  (cytosol)

18. Peptidoglycan subunit synthesis (rxn10199_c0)
   Undecaprenyl-diphospho-N-acetylmuramoyl--N-acetylglucosamine-L-ala-D-glu-meso-2-6-diaminopimeloyl-D-ala-D-ala + Peptidoglycan polymer (n-1 subunits) <-> Bactoprenyl diphosphate + Peptidoglycan polymer (n subunits)  (cytosol)

19. D-Glucose-ABC transport (rxn05147_c0), EC 7.5.2.-
   H2O [cytosol] + ATP [cytosol] + D-Glucose [extracellular space] -> Phosphate [cytosol] + H+ [cytosol] + D-Glucose [cytosol] + ADP [cytosol]
   Genes: MAHDIM_02740 or MAHDIM_09235
   MetaNetX MNXR100236

20. ATP phosphohydrolase (polar-amino-acid-importing) (rxn05152_c0), EC 3.6.3.21
   H2O [cytosol] + ATP [cytosol] + L-Aspartate [extracellular space] -> Phosphate [cytosol] + H+ [cytosol] + ADP [cytosol] + L-Aspartate [cytosol]
   Genes: MAHDIM_10005 or MAHDIM_10190
   MetaNetX MNXR96103

21. Aspartate-H+ symport (rxn05217_c0)
   L-Aspartate [extracellular space] + H+ [extracellular space] <-> H+ [cytosol] + L-Aspartate [cytosol]
   Genes: MAHDIM_00610 or MAHDIM_06360

22. choline transport via ABC system (rxn05159_c0)
   H2O [cytosol] + ATP [cytosol] + Choline [extracellular space] -> Phosphate [cytosol] + H+ [cytosol] + ADP [cytosol] + Choline [cytosol]
   Genes: MAHDIM_02740 or MAHDIM_04960 or MAHDIM_07900 or MAHDIM_07905

23. D-galactose transport via ABC system (rxn05162_c0)
   H2O [cytosol] + ATP [cytosol] + Galactose [extracellular space] -> Phosphate [cytosol] + H+ [cytosol] + ADP [cytosol] + Galactose [cytosol]
   Genes: MAHDIM_02740 or MAHDIM_09235
   MetaNetX MNXR100023

24. D-galactose transport in via proton symport (rxn05566_c0)
   Galactose [extracellular space] + H+ [extracellular space] <-> H+ [cytosol] + Galactose [cytosol]
   Genes: MAHDIM_08170 or MAHDIM_08180 or MAHDIM_11440
   MetaNetX MNXR100026

25. nonpolar-amino-acid-transporting ATPase (rxn05165_c0), EC 3.6.3.22
   H2O [cytosol] + ATP [cytosol] + L-Proline [extracellular space] -> Phosphate [cytosol] + H+ [cytosol] + ADP [cytosol] + L-Proline [cytosol]
   Genes: MAHDIM_04960 or MAHDIM_04965 or MAHDIM_07900 or MAHDIM_07905 or MAHDIM_10000 or MAHDIM_10190
   MetaNetX MNXR103210

26. Na+/Proline-L symporter (rxn05221_c0)
   L-Proline [extracellular space] + Na+ [extracellular space] <-> L-Proline [cytosol] + Na+ [cytosol]
   Genes: MAHDIM_02430 or MAHDIM_12460
   MetaNetX MNXR103197

27. L-proline transport in via proton symport (rxn05638_c0)
   L-Proline [extracellular space] + H+ [extracellular space] <-> H+ [cytosol] + L-Proline [cytosol]
   Genes: MAHDIM_02430 or MAHDIM_12460
   MetaNetX MNXR103211

28. transport of l-proline [extraorganism-cytosol](secondary symport) (rxn12451_c0)
   H+ [extracellular space] + L-Proline [periplasm] <-> H+ [cytosol] + L-Proline [cytosol]
   Genes: MAHDIM_02430 or MAHDIM_12460

29. D-xylose transport via ABC system (rxn05167_c0)
   H2O [cytosol] + ATP [cytosol] + Xylose [extracellular space] -> Phosphate [cytosol] + H+ [cytosol] + ADP [cytosol] + Xylose [cytosol]
   Genes: MAHDIM_02740 or MAHDIM_07565 or MAHDIM_09235

30. D-xylose transport in via proton symport (rxn05671_c0)
   Xylose [extracellular space] + H+ [extracellular space] <-> H+ [cytosol] + Xylose [cytosol]
   Genes: MAHDIM_08170 or MAHDIM_08180 or MAHDIM_08195

31. nonpolar-amino-acid-transporting ATPase (rxn05168_c0), EC 3.6.3.22
   H2O [cytosol] + ATP [cytosol] + L-Valine [extracellular space] -> Phosphate [cytosol] + H+ [cytosol] + ADP [cytosol] + L-Valine [cytosol]
   Genes: MAHDIM_10000 or MAHDIM_10190
   MetaNetX MNXR105187

32. L-valine transport in via sodium symport (rxn05242_c0)
   L-Valine [extracellular space] + Na+ [extracellular space] <-> L-Valine [cytosol] + Na+ [cytosol]
   Genes: MAHDIM_00870 or MAHDIM_03840 or MAHDIM_12460
   MetaNetX MNXR105189

33. L-valine transport in via proton symport (rxn05669_c0)
   L-Valine [extracellular space] + H+ [extracellular space] <-> H+ [cytosol] + L-Valine [cytosol]
   Genes: MAHDIM_00870 or MAHDIM_03840 or MAHDIM_12460

34. ATP phosphohydrolase (taurine-importing) (rxn05172_c0), EC 3.6.3.36, 3.A.1.17.-
   H2O [cytosol] + ATP [cytosol] + Taurine [extracellular space] -> Phosphate [cytosol] + H+ [cytosol] + ADP [cytosol] + Taurine [cytosol]
   Genes: MAHDIM_09580
   MetaNetX MNXR104732

35. thiamine transport via ABC system (rxn05177_c0), EC 7.6.2.p
   H2O [cytosol] + ATP [cytosol] + Thiamin [extracellular space] -> Phosphate [cytosol] + H+ [cytosol] + ADP [cytosol] + Thiamin [cytosol]
   Genes: MAHDIM_02270 or MAHDIM_06625
   MetaNetX MNXR104827

36. Thiamine transporter (rxn09657_c0)
   Thiamin [extracellular space] + H+ [extracellular space] <-> H+ [cytosol] + Thiamin [cytosol]
   Genes: MAHDIM_03210

37. ATP:thiamine diphosphotransferase (rxn00440_c0), EC 2.7.6.2
   ATP + Thiamin -> H+ + TPP + AMP  (cytosol)
   KEGG R00619; MetaNetX MNXR104886

38. Glycine betaine transport via ABC system (rxn05181_c0), EC 3.A.1.12.-
   H2O [cytosol] + ATP [cytosol] + BET [extracellular space] -> Phosphate [cytosol] + H+ [cytosol] + ADP [cytosol] + BET [cytosol]
   Genes: MAHDIM_04960 or MAHDIM_04965 or MAHDIM_07900 or MAHDIM_07905
   MetaNetX MNXR100314

39. ATP phosphohydrolase (ferric-ion-transporting) (rxn05195_c0), EC 3.6.3.30, 7.2.2.e
   H2O [cytosol] + ATP [cytosol] + fe3 [extracellular space] -> Phosphate [cytosol] + H+ [cytosol] + ADP [cytosol] + fe3 [cytosol]
   Genes: MAHDIM_00035 or MAHDIM_01935 or MAHDIM_02140 or MAHDIM_02285 or MAHDIM_02295 or MAHDIM_02740 or MAHDIM_04320 or MAHDIM_04885 or MAHDIM_06625 or MAHDIM_07500 or MAHDIM_07505 or MAHDIM_07510
   MetaNetX MNXR99525

40. Uracil permease (rxn05197_c0), EC 2.A.40.-.-
   H+ [extracellular space] + Uracil [extracellular space] <-> H+ [cytosol] + Uracil [cytosol]
   Genes: MAHDIM_09040
   MetaNetX MNXR105148

41. transport of uracil [extraorganism-cytosol](secondary symport) (rxn12368_c0)
   H+ [extracellular space] + Uracil [periplasm] <-> H+ [cytosol] + Uracil [cytosol]
   Genes: MAHDIM_09040

42. Transport of cytidine, extracellular (rxn05198_c0)
   H+ [extracellular space] + Cytidine [extracellular space] <-> H+ [cytosol] + Cytidine [cytosol]
   Genes: MAHDIM_07565
   MetaNetX MNXR97044

43. cytidine transport in via sodium symport (rxn10857_c0)
   Cytidine [extracellular space] + Na+ [extracellular space] <-> Cytidine [cytosol] + Na+ [cytosol]
   Genes: MAHDIM_07565

44. Uridine permease (rxn05199_c0)
   H+ [extracellular space] + Uridine [extracellular space] <-> H+ [cytosol] + Uridine [cytosol]
   Genes: MAHDIM_09220
   MetaNetX MNXR105166

45. uridine transport in via sodium symport (rxn10895_c0)
   Uridine [extracellular space] + Na+ [extracellular space] <-> Uridine [cytosol] + Na+ [cytosol]
   Genes: MAHDIM_09220

46. transport of uridine [extraorganism-cytosol](secondary symport) (rxn12460_c0)
   H+ [extracellular space] + Uridine [periplasm] <-> H+ [cytosol] + Uridine [cytosol]
   Genes: MAHDIM_09220

47. Xanthine ion-coupled transport (rxn05202_c0), EC 2.A.40.-.-
   H+ [extracellular space] + XAN [extracellular space] <-> H+ [cytosol] + XAN [cytosol]
   Genes: MAHDIM_09755
   MetaNetX MNXR105227

48. transport of xanthine [extraorganism-cytosol](secondary symport) (rxn12440_c0)
   H+ [extracellular space] + XAN [periplasm] <-> H+ [cytosol] + XAN [cytosol]
   Genes: MAHDIM_09755

49. Guanosine ion-coupled transport (rxn05204_c0)
   H+ [extracellular space] + Guanosine [extracellular space] <-> H+ [cytosol] + Guanosine [cytosol]
   Genes: MAHDIM_02310 or MAHDIM_09755

50. transport of guanosine [extraorganism-cytosol](secondary symport) (rxn12427_c0)
   H+ [extracellular space] + Guanosine [periplasm] <-> H+ [cytosol] + Guanosine [cytosol]
   Genes: MAHDIM_02310 or MAHDIM_09755

51. Na+/malate symporter (rxn05207_c0)
   L-Malate [extracellular space] + 2 Na+ [extracellular space] <-> L-Malate [cytosol] + 2 Na+ [cytosol]
   Genes: MAHDIM_05680

52. Maltose permease MAL31 (rxn05605_c0), EC 2.A.56.-.-
   2 H+ [extracellular space] + L-Malate [extracellular space] <-> 2 H+ [cytosol] + L-Malate [cytosol]
   Genes: MAHDIM_05680

53. transport of malate [extraorganism-cytosol](secondary symport) TDT family (rxn12446_c0)
   H+ [extracellular space] + L-Malate [periplasm] <-> H+ [cytosol] + L-Malate [cytosol]
   Genes: MAHDIM_05680

54. phosphate Na+ symporter (rxn05210_c0)
   Phosphate [extracellular space] + 2 Na+ [extracellular space] <-> Phosphate [cytosol] + 2 Na+ [cytosol]
   Genes: MAHDIM_02310

55. Transport of citrate, extracellular (rxn05211_c0), EC 2.A.1.6.-
   3 H+ [extracellular space] + Citrate [extracellular space] <-> 3 H+ [cytosol] + Citrate [cytosol]
   Genes: MAHDIM_05680

56. transport of citrate [extraorganism-cytosol](secondary symport) (rxn12371_c0)
   H+ [extracellular space] + Citrate [periplasm] <-> H+ [cytosol] + Citrate [cytosol]
   Genes: MAHDIM_05680

57. Alanine-Sodium symporter (rxn05215_c0)
   Na+ [extracellular space] + L-Alanine [extracellular space] <-> L-Alanine [cytosol] + Na+ [cytosol]
   Genes: MAHDIM_02430 or MAHDIM_07190 or MAHDIM_12460
   MetaNetX MNXR95692

58. L-alanine transport in via proton symport (rxn05496_c0)
   H+ [extracellular space] + L-Alanine [extracellular space] <-> H+ [cytosol] + L-Alanine [cytosol]
   Genes: MAHDIM_02430 or MAHDIM_07190 or MAHDIM_12460
   MetaNetX MNXR95704

59. Biotin ABC transporter (rxn05223_c0)
   H2O [cytosol] + ATP [cytosol] + BIOT [extracellular space] -> Phosphate [cytosol] + H+ [cytosol] + ADP [cytosol] + BIOT [cytosol]
   Genes: MAHDIM_02015 or MAHDIM_02020

60. Riboflavin permease (rxn05224_c0)
   Riboflavin [extracellular space] <-> Riboflavin [cytosol]
   Genes: MAHDIM_02530 or MAHDIM_07265

61. D-glucose transport via PEP:Pyr PTS (rxn05226_c0)
   Phosphoenolpyruvate [cytosol] + D-Glucose [extracellular space] -> Pyruvate [cytosol] + D-glucose-6-phosphate [cytosol]
   Genes: MAHDIM_09630 or MAHDIM_09640

62. alpha-D-Glucose 1-phosphate 1,6-phosphomutase (rxn00704_c0), EC 5.4.2.2, 5.4.2.5
   Glucose-1-phosphate <-> D-glucose-6-phosphate  (cytosol)
   KEGG R08639; MetaNetX MNXR102548

63. PHEt6 (rxn05306_c0), EC 2.A.3.1.-
   H+ [extracellular space] + L-Phenylalanine [extracellular space] <-> H+ [cytosol] + L-Phenylalanine [cytosol]
   Genes: MAHDIM_02430 or MAHDIM_10370 or MAHDIM_12460
   MetaNetX MNXR102635

64. SERt2 (rxn05307_c0), EC 2.A.42.-.-
   H+ [extracellular space] + L-Serine [extracellular space] <-> H+ [cytosol] + L-Serine [cytosol]
   Genes: MAHDIM_02425 or MAHDIM_02430 or MAHDIM_12410
   MetaNetX MNXR104352

65. L-serine via sodium symport (periplasm) (rxn09247_c0)
   Na+ [extracellular space] + L-Serine [extracellular space] <-> L-Serine [cytosol] + Na+ [cytosol]
   Genes: MAHDIM_02425 or MAHDIM_02430 or MAHDIM_12410
   MetaNetX MNXR104346

66. Phosphatidylserine syntase (n-C18:0) (rxn09210_c0), EC 2.7.8.8
   L-Serine + CDP-1,2-dioctadecanoylglycerol -> 2 H+ + CMP + phosphatidylserine dioctadecanoyl  (cytosol)

67. Phosphatidylserine decarboxylase (n-C18:0) (rxn09202_c0), EC 4.1.1.65
   2 H+ + phosphatidylserine dioctadecanoyl -> CO2 + phosphatidylethanolamine dioctadecanoyl  (cytosol)

68. isoheptadecanoyl-CDPdiacylglycerol-serine O-phosphatidyltransferase (rxn10226_c0), EC 2.7.8.8
   L-Serine + CDP-1,2-diisoheptadecanoylglycerol -> 2 H+ + CMP + Diisoheptadecanoylphosphatidylserine  (cytosol)

69. isoheptadecanoyl-phosphatidylserine decarboxylase (rxn10232_c0), EC 4.1.1.65
   2 H+ + Diisoheptadecanoylphosphatidylserine <-> CO2 + Diisoheptadecanoylphosphatidylethanolamine  (cytosol)

70. anteisoheptadecanoyl-CDPdiacylglycerol-serine O-phosphatidyltransferase (rxn10227_c0), EC 2.7.8.8
   L-Serine + CDP-1,2-dianteisoheptadecanoylglycerol -> 2 H+ + CMP + Dianteisoheptadecanoylphosphatidylserine  (cytosol)

71. anteisoheptadecanoyl-phosphatidylserine decarboxylase (rxn10233_c0), EC 4.1.1.65
   2 H+ + Dianteisoheptadecanoylphosphatidylserine <-> CO2 + Dianteisoheptadecanoylphosphatidylethanolamine  (cytosol)

72. Inorganic phosphate transporter (rxn05312_c0), EC 2.A.20.-.-
   Phosphate [extracellular space] + 2 H+ [extracellular space] <-> Phosphate [cytosol] + 2 H+ [cytosol]
   Genes: MAHDIM_02310
   MetaNetX MNXR102872

73. INSt2r (rxn05316_c0)
   H+ [extracellular space] + Inosine [extracellular space] <-> H+ [cytosol] + Inosine [cytosol]
   Genes: MAHDIM_02310
   MetaNetX MNXR100850

74. transport of inosine [extraorganism-cytosol](secondary symport) (rxn12445_c0)
   H+ [extracellular space] + Inosine [periplasm] <-> H+ [cytosol] + Inosine [cytosol]
   Genes: MAHDIM_02310

75. ADNt2r (rxn05318_c0)
   H+ [extracellular space] + Adenosine [extracellular space] <-> H+ [cytosol] + Adenosine [cytosol]
   Genes: MAHDIM_02310
   MetaNetX MNXR95461

76. transport of adenosine [extraorganism-cytosol](secondary symport) (rxn12381_c0)
   H+ [extracellular space] + Adenosine [periplasm] <-> H+ [cytosol] + Adenosine [cytosol]
   Genes: MAHDIM_02310

77. Ammonia transport via diffusion (rxn05466_c0)
   NH3 [extracellular space] <-> NH3 [cytosol]
   Genes: MAHDIM_08675
   MetaNetX MNXR101950

78. N-Acetyl-D-glucosamine transport via PEP:Pyr PTS (rxn05485_c0)
   Phosphoenolpyruvate [cytosol] + N-Acetyl-D-glucosamine [extracellular space] -> Pyruvate [cytosol] + N-Acetyl-D-glucosamine 6-phosphate [cytosol]
   Genes: MAHDIM_03820 or MAHDIM_09640

79. D-alanine transport via proton symport (rxn05494_c0), EC 2.A.3.1.-
   H+ [extracellular space] + D-Alanine [extracellular space] <-> H+ [cytosol] + D-Alanine [cytosol]
   Genes: MAHDIM_02425 or MAHDIM_02430 or MAHDIM_12460
   MetaNetX MNXR97135

80. D-Alanine-Sodium symporter (rxn13660_c0)
   Na+ [extracellular space] + D-Alanine [extracellular space] <-> D-Alanine [cytosol] + Na+ [cytosol]
   Genes: MAHDIM_02425 or MAHDIM_02430 or MAHDIM_12460

81. D-alanine-poly(phosphoribitol) ligase (rxn10191_c0), EC 6.1.1.13
   45 ATP + 45 D-Alanine + Prenol-45n teichoic acid -> 45 PPi + 90 H+ + 45 AMP + Prenol-45n teichoic acid-alanine substituted  (cytosol)

82. stearoyl-lipoteichoic acid synthesis (n=24), unlinked, D-alanine substituted (rxn10318_c0)
   24 ATP + 24 D-Alanine + Stearoyllipoteichoic acid (n=24), linked, unsubstituted -> 24 PPi + 48 H+ + 24 AMP + Stearoyllipoteichoic acid (n=24), linked, D-alanine substituted  (cytosol)

83. isoheptadecanoyl-lipoteichoic acid synthesis (n=24), unlinked, D-alanine substituted (rxn10319_c0)
   24 ATP + 24 D-Alanine + Isoheptadecanoyllipoteichoic acid (n=24), linked, unsubstituted -> 24 PPi + 48 H+ + 24 AMP + Isoheptadecanoyllipoteichoic acid (n=24), linked, D-alanine substituted  (cytosol)

84. anteisoheptadecanoyl-lipoteichoic acid synthesis (n=24), unlinked, D-alanine substituted (rxn10320_c0)
   24 ATP + 24 D-Alanine + Anteisoheptadecanoyllipoteichoic acid (n=24), linked, unsubstituted -> 24 PPi + 48 H+ + 24 AMP + Anteisoheptadecanoyllipoteichoic acid (n=24), linked, D-alanine substituted  (cytosol)

85. arsenite transporter via uniport (rxn05507_c0)
   Arsenite [cytosol] <-> Arsenite [extracellular space]
   Genes: MAHDIM_08180
   MetaNetX MNXR96073

86. cellobiose transport via PEP:Pyr PTS (rxn05518_c0)
   Phosphoenolpyruvate [cytosol] + CELB [extracellular space] -> Pyruvate [cytosol] + cellobiose 6-phoshate [cytosol]
   Genes: MAHDIM_01475 or MAHDIM_02710 or MAHDIM_03340

87. D-fructose transport via PEP:Pyr PTS (rxn05560_c0)
   Phosphoenolpyruvate [cytosol] + D-Fructose [extracellular space] -> Pyruvate [cytosol] + D-fructose-1-phosphate [cytosol]
   Genes: MAHDIM_00575 or MAHDIM_00905 or MAHDIM_03945 or MAHDIM_05890 or MAHDIM_09630 or MAHDIM_09640

88. Proline-specific permease (rxn05564_c0)
   H+ [extracellular space] + GABA [extracellular space] <-> H+ [cytosol] + GABA [cytosol]
   Genes: MAHDIM_06360 or MAHDIM_12460
   MetaNetX MNXR94994

89. transport of 4-aminobutyrate [extraorganism-cytosol](secondary symport) (rxn12377_c0)
   H+ [extracellular space] + GABA [periplasm] <-> H+ [cytosol] + GABA [cytosol]
   Genes: MAHDIM_06360 or MAHDIM_12460

90. D-gluconate transport via proton symport, reversible (rxn05571_c0)
   H+ [extracellular space] + GLCN [extracellular space] <-> H+ [cytosol] + GLCN [cytosol]
   Genes: MAHDIM_08180 or MAHDIM_09630 or MAHDIM_12410
   MetaNetX MNXR100209

91. D-glucose transport in via proton symport (rxn05573_c0)
   D-Glucose [extracellular space] + H+ [extracellular space] -> H+ [cytosol] + D-Glucose [cytosol]
   Genes: MAHDIM_08170 or MAHDIM_08180 or MAHDIM_12855
   MetaNetX MNXR100238

92. glycerol-3-phosphate transport in via proton symport (rxn05578_c0)
   H+ [extracellular space] + Glycerol-3-phosphate [extracellular space] <-> H+ [cytosol] + Glycerol-3-phosphate [cytosol]
   Genes: MAHDIM_03140

93. CTP:sn-glycerol-3-phosphate cytidylyltransferase (rxn00621_c0), EC 2.7.7.39
   CTP + Glycerol-3-phosphate <-> PPi + CDPglycerol  (cytosol)
   KEGG R00856; MetaNetX MNXR99872

94. CDP-glycerol:poly(glycerophosphate) glycerophosphotransferase (rxn10192_c0), EC 2.7.8.12
   45 CDPglycerol + N-Acetyl-beta-D-mannosaminyl-1,4-N-acetyl-D- glucosaminyldiphosphoundecaprenol <-> 45 H+ + 45 CMP + Prenol-45n teichoic acid  (cytosol)

95. Poly(glycerol-phosphate) alpha-glucosyltransferase (rxn10193_c0), EC 2.4.1.52
   45 UDP-glucose + Prenol-45n teichoic acid <-> 45 UDP + Prenol-45n teichoic acid-glucose substituted  (cytosol)

96. stearoyl-lipoteichoic acid synthesis (n=24), linked, unsubstituted (rxn10291_c0), EC 2.7.8.12
   24 CDPglycerol + Diglucosyl-1,2 distearoylglycerol <-> 24 H+ + 24 CMP + Stearoyllipoteichoic acid (n=24), linked, unsubstituted  (cytosol)

97. stearoyl-lipoteichoic acid synthesis (n=24), linked, glucose substituted (rxn10300_c0), EC 2.4.1.52
   24 UDP-glucose + Stearoyllipoteichoic acid (n=24), linked, unsubstituted <-> 24 UDP + Stearoyllipoteichoic acid (n=24), linked, glucose substituted  (cytosol)

98. stearoyl-lipoteichoic acid synthesis (n=24), linked, N-acetylglucosamine substituted (rxn10309_c0), EC 2.7.8.-
   24 UDP-N-acetylglucosamine + Stearoyllipoteichoic acid (n=24), linked, unsubstituted <-> 24 UDP + Stearoyllipoteichoic acid (n=24), linked, N-acetyl-D-glucosamine  (cytosol)

99. isoheptadecanoyl-lipoteichoic acid synthesis (n=24), linked, unsubstituted (rxn10292_c0), EC 2.7.8.12
   24 CDPglycerol + Diglucosyl-1,2 diisoheptadecanoylglycerol <-> 24 H+ + 24 CMP + Isoheptadecanoyllipoteichoic acid (n=24), linked, unsubstituted  (cytosol)

100. isoheptadecanoyl-lipoteichoic acid synthesis (n=24), linked, glucose substituted (rxn10301_c0), EC 2.4.1.52
   24 UDP-glucose + Isoheptadecanoyllipoteichoic acid (n=24), linked, unsubstituted <-> 24 UDP + Isoheptadecanoyllipoteichoic acid (n=24), linked, glucose substituted  (cytosol)

101. isoheptadecanoyl-lipoteichoic acid synthesis (n=24), linked, N-acetylglucosamine substituted (rxn10310_c0), EC 2.7.8.-
   24 UDP-N-acetylglucosamine + Isoheptadecanoyllipoteichoic acid (n=24), linked, unsubstituted <-> 24 UDP + Isoheptadecanoyllipoteichoic acid (n=24), linked, N-acetyl-D-glucosamine  (cytosol)

102. anteisoheptadecanoyl-lipoteichoic acid synthesis (n=24), linked, unsubstituted (rxn10293_c0), EC 2.7.8.12
   24 CDPglycerol + Diglucosyl-1,2 dianteisoheptadecanoylglycerol <-> 24 H+ + 24 CMP + Anteisoheptadecanoyllipoteichoic acid (n=24), linked, unsubstituted  (cytosol)

103. anteisoheptadecanoyl-lipoteichoic acid synthesis (n=24), linked, glucose substituted (rxn10302_c0), EC 2.4.1.52
   24 UDP-glucose + Anteisoheptadecanoyllipoteichoic acid (n=24), linked, unsubstituted <-> 24 UDP + Anteisoheptadecanoyllipoteichoic acid (n=24), linked, glucose substituted  (cytosol)

104. anteisoheptadecanoyl-lipoteichoic acid synthesis (n=24), linked, N-acetylglucosamine substituted (rxn10311_c0), EC 2.7.8.-
   24 UDP-N-acetylglucosamine + Anteisoheptadecanoyllipoteichoic acid (n=24), linked, unsubstituted <-> 24 UDP + Anteisoheptadecanoyllipoteichoic acid (n=24), linked, N-acetyl-D-glucosamine  (cytosol)